Lysine metabolism in Acidovorax caeni R 24608
Subsystem of EMBL GEMs Acidovorax caeni R 24608, a genome-scale metabolic model of Acidovorax caeni R 24608. It holds 6 reactions and 2 genes.
The model file names no subsystems; reactions are grouped by the subsystem or pathway that their identifiers have in BiGG, VMH, KEGG or MetaCyc, so a group may be only a fragment of its pathway.

- L-Lysine + O2 → CO2 + H+ + H2O + 5-Aminopentanamide in the cytosol. Lysine oxygenase (EC 1.13.12.2), no gene assigned.
- H2O + 5-Aminopentanamide → 5-Aminopentanoate + Ammonia in the cytosol. APENTAMAH (EC 3.5.1.30), no gene assigned.
- 2-Oxoglutarate + 5-Aminopentanoate ⇌ L-Glutamate + 5-Oxopentanoate in the cytosol. 5-aminopentanoate:2-oxoglutarate aminotransferase (EC 2.6.1.48), no gene assigned.
- H2O + Nicotinamide adenine dinucleotide + 5-Oxopentanoate → 2 H+ + Nicotinamide adenine dinucleotide - reduced + Glutarate in the cytosol. Glutarate-semialdehyde:NAD+ oxidoreductase (EC 1.2.1.20), encoded by WP_054255048.1.
- ATP + Coenzyme A + Glutarate → ADP + Phosphate + Glutaryl-CoA in the cytosol. Glutaryl-CoA synthetase (EC 6.2.1.6), no gene assigned.
- Flavin adenine dinucleotide oxidized + H+ + Glutaryl-CoA → Crotonoyl-CoA + CO2 + Flavin adenine dinucleotide reduced in the cytosol. Glutaryl-CoA dehydrogenase (citosol) (EC 1.3.99.7), encoded by WP_054254997.1.

Genes: WP_054254997.1, WP_054255048.1